Rhodopseudomonas_palustris_CGA009_SEED_model (yms-xjtu/gsmmv1): Pyrimidine metabolism
Organism: Rhodopseudomonas palustris CGA009
45 reactions and 25 genes.
The model file names no subsystems; reactions are grouped by the subsystem or pathway that their identifiers have in BiGG, VMH, KEGG or MetaCyc, so a group may be only a fragment of its pathway.

1. ATP:CMP phosphotransferase (rxn00364_c0), EC 2.7.4.14, 2.7.4.25
   ATP + CMP + H+ ⇌ ADP + CDP  (cytosol_0)
   Genes: TX73_RS00330

2. ATP CDP phosphotransferase (rxn00409_c0), EC 2.7.4.6
   ATP + CDP ⇌ ADP + CTP  (cytosol_0)
   Genes: TX73_RS04460 or TX73_RS15590

3. UTP:ammonia ligase(ADP-forming) (rxn00410_c0), EC 6.3.4.2
   ATP + NH3 + UTP ⇌ ADP + Phosphate + CTP + 2 H+  (cytosol_0)
   Genes: TX73_RS02035

4. CTP aminohydrolase (rxn00407_c0), EC 3.5.4.13
   H2O + CTP + H+ → NH3 + UTP  (cytosol_0)
   Genes: unknown gene

5. UTP L glutamine amido ligase ADP forming (rxn00412_c0), EC 6.3.4.2
   H2O + ATP + L-Glutamine + UTP → ADP + Phosphate + L-Glutamate + CTP + 2 H+  (cytosol_0)
   Genes: TX73_RS02035

6. ATP UDP phosphotransferase (rxn00117_c0), EC 2.7.4.6
   ATP + UDP ⇌ ADP + UTP  (cytosol_0)
   Genes: TX73_RS04460 or TX73_RS15590

7. Uridine triphosphate pyrophosphohydrolase (rxn00463_c0), EC 3.6.1.19, 3.6.1.8
   H2O + UTP → PPi + 2 H+ + UMP  (cytosol_0)
   Genes: unknown gene

8. Uridine 5'-monophosphate phosphohydrolase (rxn00708_c0), EC 3.1.3.5
   H2O + UMP ⇌ Phosphate + Uridine  (cytosol_0)
   Genes: TX73_RS04905

9. ATP UMP phosphotransferase (rxn00119_c0), EC 2.7.4.14, 2.7.4.22, 2.7.4.4
   ATP + H+ + UMP ⇌ ADP + UDP  (cytosol_0)
   Genes: TX73_RS16475 or TX73_RS15655

10. 2'-Deoxycytidine diphosphate:oxidized-thioredoxin 2'-oxidoreductase (rxn06076_c0), EC 1.17.4.1
   H2O + dCDP + trdox ⇌ CDP + trdrd  (cytosol_0)
   Genes: unknown gene

11. NADPH oxidized thioredoxin oxidoreductase (rxn05289_c0), EC 1.6.4.5, 1.8.1.9
   NADPH + H+ + trdox ⇌ NADP + trdrd  (cytosol_0)
   Genes: TX73_RS23185

12. 2'-Deoxyuridine 5'-diphosphate:oxidized-thioredoxin (rxn06075_c0), EC 1.17.4.1
   H2O + dUDP + trdox ⇌ UDP + trdrd  (cytosol_0)
   Genes: unknown gene

13. ATP 2 deoxy 5 hydroxymethylcytidine 5 diphosphate phosphotransferase (rxn00107_c0), EC 2.7.4.6
   ATP + 2'-Deoxy-5-hydroxymethylcytidine-5'-diphosphate ⇌ ADP + 2'-Deoxy-5-hydroxymethylcytidine-5'-triphosphate  (cytosol_0)
   Genes: TX73_RS04460 or TX73_RS15590

14. ATP dCMP phosphotransferase (rxn01219_c0), EC 2.7.4.14, 2.7.4.25
   ATP + H+ + dCMP ⇌ ADP + dCDP  (cytosol_0)
   Genes: TX73_RS00330

15. ATP dCDP phosphotransferase (rxn01673_c0), EC 2.7.4.6
   ATP + dCDP ⇌ ADP + dCTP  (cytosol_0)
   Genes: TX73_RS04460 or TX73_RS15590

16. dCTP aminohydrolase (dUMP-forming) (rxn05059_c0), EC 3.5.4.30
   2 H2O + dCTP → PPi + NH3 + H+ + dUMP  (cytosol_0)
   Genes: TX73_RS05630

17. ATP dUMP phosphotransferase (rxn01517_c0), EC 2.7.4.4, 2.7.4.9
   ATP + H+ + dUMP ⇌ ADP + dUDP  (cytosol_0)
   Genes: TX73_RS15655

18. ATP dUDP phosphotransferase (rxn01678_c0), EC 2.7.4.6
   ATP + dUDP ⇌ ADP + dUTP  (cytosol_0)
   Genes: TX73_RS15590 or TX73_RS04460

19. dUTP nucleotidohydrolase (rxn01519_c0), EC 3.6.1.19, 3.6.1.23
   H2O + dUTP → PPi + 2 H+ + dUMP  (cytosol_0)
   Genes: TX73_RS00415 or TX73_RS00225

20. 5'-nucleotidase (dUMP) (rxn01521_c0), EC 3.1.3.5
   H2O + dUMP ⇌ Phosphate + Deoxyuridine  (cytosol_0)
   Genes: TX73_RS04905

21. ATP:deoxyuridine 5'-phosphotransferase (rxn01518_c0), EC 2.7.1.21
   ATP + Deoxyuridine → ADP + H+ + dUMP  (cytosol_0)
   Genes: TX73_RS03880

22. 5,10-Methylenetetrahydrofolate:dUMP C-methyltransferase (rxn01520_c0), EC 2.1.1.45
   5-10-Methylenetetrahydrofolate + dUMP → dTMP + Dihydrofolate  (cytosol_0)
   Genes: TX73_RS17830

23. Thymidylate 5'-phosphohydrolase (rxn01145_c0), EC 3.1.3.35, 3.1.3.5
   H2O + dTMP ⇌ Phosphate + Thymidine  (cytosol_0)
   Genes: TX73_RS04905

24. thymidine phosphate deoxy alpha D ribosyltransferase (rxn01146_c0), EC 2.4.2.2, 2.4.2.4
   Phosphate + Thymidine ⇌ Thymine + deoxyribose-1-phosphate  (cytosol_0)
   Genes: TX73_RS21160

25. deoxyuridine:orthophosphate 2-deoxy-D-ribosyltransferase (rxn01799_c0), EC 2.4.2.1, 2.4.2.23, 2.4.2.3
   Phosphate + Deoxyuridine ⇌ Uracil + deoxyribose-1-phosphate  (cytosol_0)
   Genes: unknown gene

26. Uracil hydro-lyase (adding D-ribose 5-phosphate) (rxn00776_c0), EC 3.2.-.-, 4.2.1.70
   Uracil + ribose-5-phosphate ⇌ H2O + Pseudouridine 5'-phosphate  (cytosol_0)
   Genes: unknown gene and TX73_RS03220

27. UMP diphosphate phospho alpha D ribosyltransferase (rxn00711_c0), EC 2.4.2.9
   Uracil + PRPP → PPi + H+ + UMP  (cytosol_0)
   Genes: TX73_RS04930 and unknown gene

28. ATP:thymidine 5'-phosphotransferase (rxn01143_c0), EC 2.7.1.21
   ATP + Thymidine → ADP + H+ + dTMP  (cytosol_0)
   Genes: TX73_RS03880

29. ATP:dTMP phosphotransferase (rxn01513_c0), EC 2.7.4.12, 2.7.4.13, 2.7.4.9
   ATP + H+ + dTMP ⇌ ADP + dTDP  (cytosol_0)
   Genes: TX73_RS14170 or TX73_RS13945

30. ATP dTDP phosphotransferase (rxn01512_c0), EC 2.7.4.6
   ATP + dTDP ⇌ ADP + TTP  (cytosol_0)
   Genes: TX73_RS15590 or TX73_RS04460

31. dCTP aminohydrolase (rxn01672_c0), EC 3.5.4.13
   H2O + H+ + dCTP → NH3 + dUTP  (cytosol_0)
   Genes: unknown gene

32. 2'-Deoxycytidine 5'-monophosphate phosphohydrolase (rxn01218_c0), EC 3.1.3.-, 3.1.3.5
   H2O + dCMP ⇌ Phosphate + Deoxycytidine  (cytosol_0)
   Genes: TX73_RS04905

33. Deoxycytidine aminohydrolase (rxn01800_c0), EC 3.5.4.14, 3.5.4.5
   H2O + H+ + Deoxycytidine → NH3 + Deoxyuridine  (cytosol_0)
   Genes: TX73_RS05630

34. (S)-Dihydroorotate amidohydrolase (rxn01465_c0), EC 3.5.2.3
   H2O + S-Dihydroorotate ⇌ H+ + N-Carbamoyl-L-aspartate  (cytosol_0)
   Genes: TX73_RS15900 or TX73_RS05470

35. Carbamoyl-phosphate:L-aspartate carbamoyltransferase (rxn01018_c0), EC 2.1.3.2
   L-Aspartate + Carbamoylphosphate ⇌ Phosphate + H+ + N-Carbamoyl-L-aspartate  (cytosol_0)
   Genes: TX73_RS15895

36. ATP 5 hydroxymethyldeoxycytidylate phosphotransferase (rxn00108_c0), EC 2.7.4.12
   ADP + 2'-Deoxy-5-hydroxymethylcytidine-5'-diphosphate ⇌ ATP + H+ + 5-Hydroxymethyldeoxycytidylate  (cytosol_0)
   Genes: TX73_RS13945

37. Cytidine-5'-monophosphate phosphohydrolase (rxn00363_c0), EC 3.1.3.5, 3.1.3.91
   H2O + CMP ⇌ Phosphate + Cytidine  (cytosol_0)
   Genes: TX73_RS04905

38. ITP:cytidine 5'-phosphotransferase (rxn00707_c0), EC 2.7.1.48
   ITP + Cytidine → CMP + H+ + IDP  (cytosol_0)
   Genes: TX73_RS00330

39. Cytidine aminohydrolase (rxn01368_c0), EC 3.5.4.5
   H2O + H+ + Cytidine → NH3 + Uridine  (cytosol_0)
   Genes: TX73_RS05630

40. hydrogen carbonate L glutamine amido ligase ADP forming carbamate phosphorylating (rxn00414_c0), EC 6.3.5.5
   H2O + 2 ATP + L-Glutamine + H2CO3 → 2 ADP + Phosphate + L-Glutamate + 2 H+ + Carbamoylphosphate  (cytosol_0)
   Genes: unknown gene

41. N-Carbamoyl-beta-alanine amidohydrolase (rxn00654_c0), EC 3.5.1.6
   H2O + 2 H+ + 3-Ureidopropanoate → CO2 + NH3 + beta-Alanine  (cytosol_0)
   Genes: unknown gene

42. S dihydroorotate fumarate oxidoreductase (rxn01360_c0), EC 1.3.3.1, 1.3.98.1
   O2 + S-Dihydroorotate → H2O2 + Orotate  (cytosol_0)
   Genes: unknown gene

43. Orotidine 5 phosphate diphosphate phospho alpha D ribosyl transferase (rxn01362_c0), EC 2.4.2.10
   PRPP + Orotate → PPi + H+ + Orotidylic acid  (cytosol_0)
   Genes: TX73_RS24155 or (TX73_RS03090 or TX73_RS15770)

44. orotidine 5 phosphate carboxy lyase UMP forming (rxn00710_c0), EC 4.1.1.23
   H+ + Orotidylic acid → CO2 + UMP  (cytosol_0)
   Genes: TX73_RS01745

45. 3-Ureidoisobutyrate amidohydrolase (rxn03188_c0), EC 3.5.1.6
   H2O + 2 H+ + 3-Ureidoisobutyrate → CO2 + NH3 + 3-Aminoisobutanoate  (cytosol_0)
   Genes: unknown gene